Pentose phosphate pathway in Aggregatibacter aphrophilus W10433
Subsystem of AGORA2 Aggregatibacter aphrophilus W10433, a genome-scale metabolic model of Aggregatibacter aphrophilus W10433, version 2.01. It holds 18 reactions and 17 genes.

reaction | equation | compartment | EC | gene rule | PMID
DRBK: Deoxyribokinase | ATP + 2-deoxy-D-ribose => 2-deoxy-D-ribose 5-phosphate(2-) + ADP + H+ | cytosol | 2.7.1.15 | Aggregatibacter_aphrophilus_W10433__.RAST.CDS.995 | -
DRPAr: 2-Deoxy-D-ribose-5-phosphate acetaldehyde-lyase | 2-deoxy-D-ribose 5-phosphate(2-) <=> Acetaldehyde + Glyceraldehyde 3-phosphate | cytosol | 4.1.2.4 | Aggregatibacter_aphrophilus_W10433__.RAST.CDS.442 | -
EDA_R: 2-dehydro-3-deoxy-D-gluconate-6-phosphate | 2-Dehydro-3-deoxy-D-gluconate 6-phosphate <=> Glyceraldehyde 3-phosphate + Pyruvate | cytosol | 4.1.2.14 | Aggregatibacter_aphrophilus_W10433__.RAST.CDS.936 and Aggregatibacter_aphrophilus_W10433__.RAST.CDS.936 | -
TALA: Transaldolase | Glyceraldehyde 3-phosphate + Sedoheptulose 7-phosphate <=> D-Erythrose 4-phosphate + D-Fructose 6-phosphate | cytosol | 2.2.1.2 | Aggregatibacter_aphrophilus_W10433__.RAST.CDS.456 | -
FBA3: Sedoheptulose 1,7-bisphosphate D-glyceraldehyde-3-phosphate-lyase | Sedoheptulose 1,7-bisphosphate <=> Dihydroxyacetone phosphate + D-Erythrose 4-phosphate | cytosol | 4.1.2.13 | Aggregatibacter_aphrophilus_W10433__.RAST.CDS.276 | -
TKT2: Transketolase | D-Erythrose 4-phosphate + D-xylulose 5-phosphate(2-) <=> D-Fructose 6-phosphate + Glyceraldehyde 3-phosphate | cytosol | 2.2.1.1 | Aggregatibacter_aphrophilus_W10433__.RAST.CDS.457 or (Aggregatibacter_aphrophilus_W10433__.RAST.CDS.1935 or Aggregatibacter_aphrophilus_W10433__.RAST.CDS.1934) or Aggregatibacter_aphrophilus_W10433__.RAST.CDS.1936 | -
TKT1: Transketolase | alpha-D-Ribose 5-phosphate + D-xylulose 5-phosphate(2-) <=> Glyceraldehyde 3-phosphate + Sedoheptulose 7-phosphate | cytosol | 2.2.1.1 | Aggregatibacter_aphrophilus_W10433__.RAST.CDS.457 or (Aggregatibacter_aphrophilus_W10433__.RAST.CDS.1935 or Aggregatibacter_aphrophilus_W10433__.RAST.CDS.1934) or Aggregatibacter_aphrophilus_W10433__.RAST.CDS.1936 | -
PFK_3: ATPSedoheptulose 7-phosphate 1-phosphotransferase | ATP + Sedoheptulose 7-phosphate => ADP + H+ + Sedoheptulose 1,7-bisphosphate | cytosol | 2.7.1.11 | Aggregatibacter_aphrophilus_W10433__.RAST.CDS.1023 | -
G6PBDH: beta-D-Glucose-6-phosphateNADP+ 1-oxoreductase | beta-D-glucose 6-phosphate + NADP+ <=> 6-phospho-D-glucono-1,5-lactone + H+ + NADPH | cytosol | 1.1.1.49 | Aggregatibacter_aphrophilus_W10433__.RAST.CDS.606 | -
PGL: 6-Phosphogluconolactonase | 6-phospho-D-glucono-1,5-lactone + H2O => 6-Phospho-D-gluconate + H+ | cytosol | 3.1.1.31 | Aggregatibacter_aphrophilus_W10433__.RAST.CDS.607 | -
GND: Phosphogluconate Dehydrogenase | 6-Phospho-D-gluconate + NADP+ => CO2 + NADPH + D-ribulose 5-phosphate(2-) | cytosol | 1.1.1.351, 1.1.1.44 | Aggregatibacter_aphrophilus_W10433__.RAST.CDS.611 | -
RPE: Ribulose 5-Phosphate 3-Epimerase | D-ribulose 5-phosphate(2-) <=> D-xylulose 5-phosphate(2-) | cytosol | 5.1.3.1 | Aggregatibacter_aphrophilus_W10433__.RAST.CDS.466 | -
RPI: Ribose-5-Phosphate Isomerase | alpha-D-Ribose 5-phosphate <=> D-ribulose 5-phosphate(2-) | cytosol | 5.3.1.6 | Aggregatibacter_aphrophilus_W10433__.RAST.CDS.893 | -
GND2: phosphogluconate dehydrogenase, NAD-dependent | 6-Phospho-D-gluconate + NAD+ => CO2 + NADH + D-ribulose 5-phosphate(2-) | cytosol | - | Aggregatibacter_aphrophilus_W10433__.RAST.CDS.611 | -
G6PDH2: glucose 6-phosphate dehydrogenase | D-Glucose 6-phosphate + NADP+ => 6-phospho-D-glucono-1,5-lactone + H+ + NADPH | cytosol | - | Aggregatibacter_aphrophilus_W10433__.RAST.CDS.606 | -
GNK: gluconokinase | ATP + D-gluconate => 6-Phospho-D-gluconate + ADP + H+ | cytosol | 2.7.1.12 | Aggregatibacter_aphrophilus_W10433__.RAST.CDS.1903 | -
RBK: Ribokinase | ATP + D-ribose => ADP + H+ + alpha-D-Ribose 5-phosphate | cytosol | 2.7.1.15 | Aggregatibacter_aphrophilus_W10433__.RAST.CDS.995 | -
PRPPS: Phosphoribosylpyrophosphate Synthetase | ATP + alpha-D-Ribose 5-phosphate <=> AMP + H+ + 5-Phospho-alpha-D-ribose 1-diphosphate | cytosol | 2.7.6.1 | Aggregatibacter_aphrophilus_W10433__.RAST.CDS.1250 | -